AGORA2 Streptococcus pneumoniae MNZ41: Cholesterol metabolism
Organism: Streptococcus pneumoniae MNZ41
3 reactions and 2 genes.

- Dimethylallyl diphosphate + Isopentenyl diphosphate -> Geranyl diphosphate + Diphosphate in the cytosol. Dimethylallyltranstransferase (EC 2.5.1.1), encoded by unknown genes and SP6UMMC_RS0100615 and unknown gene.
- Geranyl diphosphate + Isopentenyl diphosphate -> Farnesyl diphosphate + Diphosphate in the cytosol. Geranyltranstransferase (EC 2.5.1.10), encoded by unknown genes and SP6UMMC_RS0100615.
- Farnesyl diphosphate + Isopentenyl diphosphate -> Diphosphate + trans,trans,cis-Geranylgeranyl diphosphate in the cytosol. Farnesyltranstransferase (Trans, Trans, Cis-Geranylgeranyl Diphosphate-Generating) (EC 2.5.1.-), encoded by SP6UMMC_RS0107955.